SRR9222313.asm1 (Gibbons-Lab/2021_microbiome_course_data): Glycine, serine and threonine metabolism
Organism: an organism or community that the file does not name
6 reactions and 7 genes.
The model file names no subsystems; reactions are grouped by the subsystem or pathway that their identifiers have in BiGG, VMH, KEGG or MetaCyc, so a group may be only a fragment of its pathway.

reaction | equation | compartment | EC | gene rule | PMID
ALAS | Glycine + H+ + Succinyl-CoA <-> 5-Amino-4-oxopentanoate + CO2 + CoA | cytosol | - | - | -
CHOLD3 | Choline + NADP+ -> Betaine aldehyde + H+ + NADPH | cytosol | - | k141_41_81 | -
Betaine-aldehyde dehydrogenase | Betaine aldehyde + H2O + NAD+ -> Glycine betaine + 2 H+ + NADH | cytosol | 1.2.1.8 | k141_30_75 | -
Glycine-cleavage complex | Glycine + H+ + Lipoylprotein S2X -> S Aminomethyldihydrolipoylprotein CH6NS2X + CO2 | cytosol | 1.4.4.2 | k141_16_3 | -
2-Oxobutanoate dehydrogenase, cytosolic | 2-Oxobutanoate + CoA + NAD+ -> CO2 + NADH + Propanoyl-CoA | cytosol | - | (k141_13_164 and k141_13_20 and k141_16_5) or (k141_13_20 and k141_16_3 and k141_16_5) | -
L-serine ammonia-lyase | L-Serine -> H+ + Ammonia + Pyruvate | cytosol | 4.3.1.15, 4.3.1.17, 4.3.1.19 | k141_40_16 | -

Genes: k141_30_75, k141_41_81, k141_16_3, k141_13_164, k141_13_20, k141_16_5, k141_40_16